One subsystem of iMO1056 (opencobra/cobratoolbox), a genome-scale metabolic model of Pseudomonas aeruginosa PAO1: 6 reactions and 6 genes.

1. 4-amino-5-hydroxymethyl-2-methylpyrimidine synthetase
   5-amino-1-(5-phospho-D-ribosyl)imidazole + H2O -> Phosphate + 0.5 O2 + 4-Amino-5-hydroxymethyl-2-methylpyrimidine + Glycolaldehyde  (cytosol)
   Genes: thiC [PA4973]

2. hydroxymethylpyrimidine kinase (ATP), EC 2.7.1.49
   4-Amino-5-hydroxymethyl-2-methylpyrimidine + ATP -> H+ + ADP + 4-Amino-2-methyl-5-phosphomethylpyrimidine  (cytosol)
   Genes: thiD [PA3975]

3. phosphomethylpyrimidine kinase, EC 2.7.4.7
   ATP + 4-Amino-2-methyl-5-phosphomethylpyrimidine -> 2-Methyl-4-amino-5-hydroxymethylpyrimidine diphosphate + ADP  (cytosol)
   Genes: thiD [PA3975]

4. thiamine-phosphate diphosphorylase, EC 2.5.1.3
   2-Methyl-4-amino-5-hydroxymethylpyrimidine diphosphate + H+ + 4-Methyl-5-(2-phosphoethyl)-thiazole -> Thiamin monophosphate + Diphosphate  (cytosol)
   Genes: PA4400 or thiE [PA3976]

5. thiamine kinase
   Thiamin + ATP <-> Thiamin monophosphate + ADP + H+  (cytosol)
   Genes: rbsK [PA1950]

6. thiamine-phosphate kinase
   ATP + Thiamin monophosphate <-> Thiamine diphosphate + ADP  (cytosol)
   Genes: thiL [PA4051]

Genes: thiC, thiD, rbsK, thiL, PA4400, thiE

Subsystem: Thiamine Metabolism